One subsystem of ModelinRefCondition_4mop_c (bgoli/cbmpy-dev), a genome-scale metabolic model of an organism or community that the file does not name: 6 reactions.
The model file names no subsystems; reactions are grouped by the subsystem or pathway that their identifiers have in BiGG, VMH, KEGG or MetaCyc, so a group may be only a fragment of its pathway.

1. Glutamate Decarboxylase, EC 4.1.1.15
   H+ + L-Glutamate -> CO2 + 4-Aminobutanoate  (cytosol)

2. glutamate dehydrogenase (NADP), EC 1.4.1.13, 1.4.1.3, 1.4.1.4
   H2O + NADP+ + L-Glutamate <-> H+ + NADPH + 2-Oxoglutarate + Ammonium  (cytosol)

3. glutamate synthase (NADH2), EC 1.4.1.14
   H+ + NADH + 2-Oxoglutarate + L-Glutamine -> NAD+ + 2 L-Glutamate  (cytosol)

4. glutamine synthetase, EC 6.3.1.2
   ATP + L-Glutamate + Ammonium -> ADP + H+ + Phosphate + L-Glutamine  (cytosol)

5. glutaminase, EC 1.4.1.13, 1.4.7.1, 3.5.1.2
   H2O + L-Glutamine -> L-Glutamate + Ammonium  (cytosol)

6. glutamyl-tRNA(Gln) amidotransferase, EC 6.3.5.7
   ATP + H2O + L-Glutamine + L-Glutamyl-tRNA(Gln) -> ADP + H+ + Phosphate + L-Glutamate + L-Glutaminyl-tRNA(Gln)  (cytosol)

Subsystem: Glutamate metabolism